Path2Models BMID000000140539: genome-scale metabolic model of Weissella koreensis (strain KACC 15510)
Generated automatically from KEGG and MetaCyc with the SuBliMinaL Toolbox for the Path2Models project (PMID 24180668). The file also holds 1142 placeholder transport steps without genes, one for each metabolite, which are not listed.

The model has 996 reactions, 2226 metabolites and 566 genes. Metabolites by compartment: intracellular 1097, extracellular 1096, biomass 33.
The model assigns no subsystems; reactions are grouped by the KEGG pathway of their KEGG reaction, so a group may be only a fragment of its pathway. Arrows are two-way because the pipeline did not curate directions.

Subsystems (reactions, genes):
- Reactions with no subsystem: 453, 175
- Purine metabolism: 74, 77
- Pyrimidine metabolism: 65, 60
- Glycolysis / Gluconeogenesis: 34, 41
- Amino sugar and nucleotide sugar metabolism: 26, 37
- One carbon pool by folate: 25, 13
- Aminoacyl-tRNA biosynthesis: 25, 48
- Pyruvate metabolism: 23, 23
- Pentose phosphate pathway: 22, 32
- Methane metabolism: 21, 25
- Arginine and proline metabolism: 19, 15
- Nicotinate and nicotinamide metabolism: 18, 13
- Peptidoglycan biosynthesis: 16, 23
- Citrate cycle (TCA cycle): 15, 5
- Glyoxylate and dicarboxylate metabolism: 15, 9
- Carbon fixation in photosynthetic organisms: 14, 16
- Carbon fixation pathways in prokaryotes: 14, 14
- Terpenoid backbone biosynthesis: 14, 18
- Folate biosynthesis: 14, 8
- Fatty acid biosynthesis: 13, 2
- Butanoate metabolism: 13, 8
- Alanine, aspartate and glutamate metabolism: 13, 16
- Glycerophospholipid metabolism: 13, 14
- Vitamin B6 metabolism: 13, 3
- Fructose and mannose metabolism: 12, 12
- Glycine, serine and threonine metabolism: 12, 14
- Galactose metabolism: 12, 14
- Riboflavin metabolism: 11, 4
- Thiamine metabolism: 10, 9
- Pantothenate and CoA biosynthesis: 10, 8
- Steroid degradation: 10, 1
- Valine, leucine and isoleucine degradation: 9, 7
- Benzoate degradation: 8, 8
- Glycerolipid metabolism: 8, 12
- Starch and sucrose metabolism: 7, 8
- Streptomycin biosynthesis: 7, 11
- Pentose and glucuronate interconversions: 6, 9
- Cysteine and methionine metabolism: 5, 4
- Inositol phosphate metabolism: 4, 3
- Propanoate metabolism: 4, 8
- Lysine biosynthesis: 4, 9
- Tyrosine metabolism: 4, 11
- Xylene degradation: 4, 3
- D-Glutamine and D-glutamate metabolism: 4, 9
- Polyketide sugar unit biosynthesis: 4, 8
- Polycyclic aromatic hydrocarbon degradation: 4, 1
- Glutathione metabolism: 3, 8
- Fatty acid degradation: 3, 11
- Synthesis and degradation of ketone bodies: 3, 2
- Cyanoamino acid metabolism: 3, 4
- Nitrogen metabolism: 3, 5
- Selenocompound metabolism: 3, 3
- Aminobenzoate degradation: 3, 3
- Steroid hormone biosynthesis: 3, 2
- Biosynthesis of unsaturated fatty acids: 2, 1
- Dioxin degradation: 2, 3
- Phenylalanine metabolism: 2, 6
- Taurine and hypotaurine metabolism: 2, 4
- D-Alanine metabolism: 2, 4
- Butirosin and neomycin biosynthesis: 2, 2
- Chloroalkane and chloroalkene degradation: 2, 4
- Naphthalene degradation: 2, 4
- Biotin metabolism: 2, 1
- Lipoic acid metabolism: 2, 2
- Primary bile acid biosynthesis: 2, 2
- Sphingolipid metabolism: 2, 2
- Glycosphingolipid biosynthesis - ganglio series: 2, 1
- Retinol metabolism: 2, 3
- Glycosaminoglycan degradation: 2, 1
- Ascorbate and aldarate metabolism: 1, 2
- Fatty acid elongation: 1, 1
- Lysine degradation: 1, 1
- Tryptophan metabolism: 1, 1
- Biosynthesis of vancomycin group antibiotics: 1, 2
- Porphyrin and chlorophyll metabolism: 1, 2
- Zeatin biosynthesis: 1, 1
- Ethylbenzene degradation: 1, 1
- Penicillin and cephalosporin biosynthesis: 1, 1
- Brassinosteroid biosynthesis: 1, 1
- Valine, leucine and isoleucine biosynthesis: 1, 0
- Glucosinolate biosynthesis: 1, 0

Biomass reaction BIOMASS_REACTION: glycine + L-tyrosine zwitterion + L-aspartate(1-) + L-lysinium(1+) + L-threonine zwitterion + L-isoleucine zwitterion + L-leucine zwitterion + L-valine zwitterion + L-argininium(1+) + L-asparagine zwitterion + glutamate(1-) + L-glutamine zwitterion + L-proline + L-histidine zwitterion + L-alanine zwitterion + L-serine + L-cysteine zwitterion + L-methionine zwitterion + L-phenylalanine + L-tryptophan zwitterion + AMP + GMP(3-) + CMP + UMP(2-) + dAMP + dGMP(2-) + dCMP(2-) + dTMP + glycogen + ATP => ADP + phosphate + biomass